One subsystem of filtered-Reactions.tbl (DriesClose/Validation-PaRMMoSaHN), a genome-scale metabolic model of an organism or community that the file does not name: 3 reactions and 4 genes.

reaction | equation | compartment | EC | gene rule | PMID
3-oxoadipate:NAD+ oxidoreductase | H+ + NADH + Maleylacetate => NAD + 3-Oxoadipate | cytosol | 1.3.1.32 | HFBJIN_04055 or HFBJIN_11770 or HFBJIN_13430 or HFBJIN_25270 | -
3-oxoadipate:NADP+ oxidoreductase | H+ + NADPH + Maleylacetate => NADP + 3-Oxoadipate | cytosol | 1.3.1.32 | HFBJIN_04055 or HFBJIN_11770 or HFBJIN_13430 or HFBJIN_25270 | -
maleylacetate reductase | H+ + NADH + 5-Methylmaleylacetate => NAD + 2-Methyl-3-oxoadipate | cytosol | 1.3.1.32 | HFBJIN_04055 or HFBJIN_11770 or HFBJIN_13430 or HFBJIN_25270 | -

Genes: HFBJIN_04055, HFBJIN_11770, HFBJIN_13430, HFBJIN_25270

Subsystem: 4-chlorocatechol degradation